Carnitine shuttle (mitochondrial) in Homo sapiens
Subsystem of blankName (QuantitativeBiology/ai-hackathon-humangem), a genome-scale metabolic model of Homo sapiens. It holds 112 reactions and 8 genes.

reaction | equation | compartment | EC | gene rule | PMID
MAR00161 | CoA + O-butanoylcarnitine ⇌ butyryl-CoA + L-carnitine | mitochondria | 2.3.1.7 | CRAT or CPT2 | 12133002, 4475632, 5810070
MAR00160 | L-carnitine [cytosol] + O-butanoylcarnitine [mitochondria] ⇌ L-carnitine [mitochondria] + O-butanoylcarnitine [cytosol] | several | - | SLC25A20 | 14598172, 18406340, 6361812, 8132483, 1735445, 1988962, 2351134, 2355017, 7892212
MAR00162 | L-carnitine [mitochondria] + L-octanoylcarnitine [cytosol] ⇌ L-carnitine [cytosol] + L-octanoylcarnitine [mitochondria] | several | - | SLC25A20 | 14598172, 18406340, 6361812, 8132483, 1735445, 1988962, 2351134, 2355017, 7892212
MAR02596 | L-carnitine [cytosol] + O-propanoylcarnitine [mitochondria] ⇌ L-carnitine [mitochondria] + O-propanoylcarnitine [cytosol] | several | - | SLC25A20 or SLC25A29 | 14598172, 18406340, 6361812, 8132483, 1735445, 1988962, 2351134, 2355017, 7892212
Octanoyl-CoA:L-carnitine O-octanoyltransferase | CoA + L-octanoylcarnitine ⇌ L-carnitine + octanoyl-CoA | mitochondria | 2.3.1.137 | CROT | 1735445, 1988962, 2355017, 6361812, 7892212
MAR02592 | L-carnitine [mitochondria] + O-acetylcarnitine [cytosol] → L-carnitine [cytosol] + O-acetylcarnitine [mitochondria] | several | - | SLC25A20 or SLC25A29 | 14598172, 18406340, 6361812, 8132483, 1735445, 1988962, 2351134, 2355017, 7892212
MAR02603 | dodecanoylcarnitine [mitochondria] + L-carnitine [cytosol] ⇌ dodecanoylcarnitine [cytosol] + L-carnitine [mitochondria] | several | - | SLC22A9 or SLC22A1 or SLC25A20 or SLC25A29 or SLC22A4 | -
Acetyl-CoA:carnitine O-acetyltransferase | CoA + O-acetylcarnitine ⇌ acetyl-CoA + L-carnitine | mitochondria | 2.3.1.7 | CRAT or CPT2 | 14598172, 2351134, 6361812, 8132483
MAR02598 | CoA + O-propanoylcarnitine ⇌ L-carnitine + propanoyl-CoA | mitochondria | 2.3.1.7 | CRAT or CPT2 | 12133002, 4475632, 5810070
MAR02600 | L-carnitine [mitochondria] + malonyl-carnitine [cytosol] → L-carnitine [cytosol] + malonyl-carnitine [mitochondria] | several | - | SLC22A9 or SLC22A1 or SLC25A20 or SLC25A29 or SLC22A4 | 14598172, 18406340, 6361812, 8132483, 1735445, 1988962, 2351134, 2355017, 7892212
MAR02606 | L-carnitine [cytosol] + tridecanoylcarnitine [mitochondria] ⇌ L-carnitine [mitochondria] + tridecanoylcarnitine [cytosol] | several | - | SLC22A9 or SLC22A1 or SLC25A20 or SLC25A29 or SLC22A4 | -
palmitoyl-CoA:L-carnitine O-palmitoyltransferase | CoA + malonyl-carnitine ⇌ L-carnitine + malonyl-CoA | mitochondria | 2.3.1.7 | CRAT or CPT2 | 1735445, 1988962, 2355017, 6361812, 7892212
MAR02604 | CoA + dodecanoylcarnitine ⇌ lauroyl-CoA + L-carnitine | mitochondria | 2.3.1.7 | CRAT or CPT2 | -
MAR02607 | CoA + tridecanoylcarnitine ⇌ L-carnitine + tridecanoyl-CoA | mitochondria | 2.3.1.7 | CRAT or CPT2 | -
MAR02609 | L-carnitine [cytosol] + tetradecanoylcarnitine [mitochondria] ⇌ L-carnitine [mitochondria] + tetradecanoylcarnitine [cytosol] | several | - | SLC22A9 or SLC22A1 or SLC25A20 or SLC25A29 or SLC22A4 | -
MAR02610 | CoA + tetradecanoylcarnitine ⇌ L-carnitine + myristoyl-CoA | mitochondria | 2.3.1.7 | CRAT or CPT2 | -
MAR02612 | L-carnitine [cytosol] + tetradecenoylcarnitine(5) [mitochondria] ⇌ L-carnitine [mitochondria] + tetradecenoylcarnitine(5) [cytosol] | several | - | SLC22A9 or SLC22A1 or SLC25A20 or SLC25A29 or SLC22A4 | -
MAR02613 | (9E)-tetradecenoyl-CoA + L-carnitine ⇌ CoA + tetradecenoylcarnitine(5) | mitochondria | 2.3.1.7 | CRAT or CPT2 | -
MAR02616 | L-carnitine [cytosol] + tetradecenoylcarnitine(7) [mitochondria] ⇌ L-carnitine [mitochondria] + tetradecenoylcarnitine(7) [cytosol] | several | - | SLC22A9 or SLC22A1 or SLC25A20 or SLC25A29 or SLC22A4 | -
MAR02618 | (7Z)-tetradecenoyl-CoA + L-carnitine ⇌ CoA + tetradecenoylcarnitine(7) | mitochondria | 2.3.1.7 | CRAT or CPT2 | -
MAR02621 | L-carnitine [cytosol] + tetradecenoylcarnitine(9) [mitochondria] ⇌ L-carnitine [mitochondria] + tetradecenoylcarnitine(9) [cytosol] | several | - | SLC22A9 or SLC22A1 or SLC25A20 or SLC25A29 or SLC22A4 | -
MAR02622 | 5-tetradecenoyl-CoA + L-carnitine ⇌ CoA + tetradecenoylcarnitine(9) | mitochondria | 2.3.1.7 | CRAT or CPT2 | -
MAR02624 | L-carnitine [cytosol] + pentadecanoylcarnitine [mitochondria] ⇌ L-carnitine [mitochondria] + pentadecanoylcarnitine [cytosol] | several | - | SLC22A9 or SLC22A1 or SLC25A20 or SLC25A29 or SLC22A4 | -
MAR02625 | CoA + pentadecanoylcarnitine ⇌ L-carnitine + pentadecanoyl-CoA | mitochondria | 2.3.1.7 | CRAT or CPT2 | -
MAR02629 | L-carnitine [cytosol] + L-palmitoylcarnitine [mitochondria] ⇌ L-carnitine [mitochondria] + L-palmitoylcarnitine [cytosol] | several | - | SLC22A9 or SLC22A1 or SLC25A20 or SLC25A29 or SLC22A4 | 14598172, 18406340, 6361812, 8132483, 1735445, 1988962, 2351134, 2355017, 7892212, 9399886
palmitoyl-CoA:L-carnitine O-palmitoyltransferase | CoA + L-palmitoylcarnitine ⇌ L-carnitine + palmitoyl-CoA | mitochondria | 2.3.1.7 | CRAT or CPT2 | 1735445, 1988962, 2355017, 6361812, 7892212, 7711730
MAR02634 | hexadecenoylcarnitine(9) [mitochondria] + L-carnitine [cytosol] ⇌ hexadecenoylcarnitine(9) [cytosol] + L-carnitine [mitochondria] | several | - | SLC22A9 or SLC22A1 or SLC25A20 or SLC25A29 or SLC22A4 | -
MAR02635 | 7-hexadecenoyl-CoA + L-carnitine ⇌ CoA + hexadecenoylcarnitine(9) | mitochondria | 2.3.1.7 | CRAT or CPT2 | -
MAR02638 | L-carnitine [cytosol] + palmitoleoyl-carnitine [mitochondria] ⇌ L-carnitine [mitochondria] + palmitoleoyl-carnitine [cytosol] | several | - | SLC22A9 or SLC22A1 or SLC25A20 or SLC25A29 or SLC22A4 | 14598172, 18406340, 6361812, 8132483, 1735445, 1988962, 2351134, 2355017, 7892212
palmitoyl-CoA:L-carnitine O-palmitoyltransferase | CoA + palmitoleoyl-carnitine ⇌ L-carnitine + palmitoleoyl-CoA | mitochondria | 2.3.1.7 | CRAT or CPT2 | 1735445, 1988962, 2355017, 6361812, 7892212
MAR02644 | heptadecanoylcarnitine [mitochondria] + L-carnitine [cytosol] ⇌ heptadecanoylcarnitine [cytosol] + L-carnitine [mitochondria] | several | - | SLC22A9 or SLC22A1 or SLC25A20 or SLC25A29 or SLC22A4 | -
MAR02646 | CoA + heptadecanoylcarnitine ⇌ heptadecanoyl-CoA + L-carnitine | mitochondria | 2.3.1.7 | CRAT or CPT2 | -
MAR02649 | heptadecenoylcarnitine(7) [mitochondria] + L-carnitine [cytosol] ⇌ heptadecenoylcarnitine(7) [cytosol] + L-carnitine [mitochondria] | several | - | SLC22A9 or SLC22A1 or SLC25A20 or SLC25A29 or SLC22A4 | -
MAR02650 | (10Z)-heptadecenoyl-CoA + L-carnitine ⇌ CoA + heptadecenoylcarnitine(7) | mitochondria | 2.3.1.7 | CRAT or CPT2 | -
MAR02652 | heptadecenoylcarnitine(8) [mitochondria] + L-carnitine [cytosol] ⇌ heptadecenoylcarnitine(8) [cytosol] + L-carnitine [mitochondria] | several | - | SLC22A9 or SLC22A1 or SLC25A20 or SLC25A29 or SLC22A4 | -
MAR02653 | 9-heptadecenoyl-CoA + L-carnitine ⇌ CoA + heptadecenoylcarnitine(8) | mitochondria | 2.3.1.7 | CRAT or CPT2 | -
MAR02655 | L-carnitine [cytosol] + stearoylcarnitine [mitochondria] ⇌ L-carnitine [mitochondria] + stearoylcarnitine [cytosol] | several | - | SLC22A9 or SLC22A1 or SLC25A20 or SLC25A29 or SLC22A4 | -
MAR02656 | CoA + stearoylcarnitine ⇌ L-carnitine + stearoyl-CoA | mitochondria | 2.3.1.7 | CRAT or CPT2 | -
MAR02658 | L-carnitine [cytosol] + octadecenoylcarnitine(5) [mitochondria] ⇌ L-carnitine [mitochondria] + octadecenoylcarnitine(5) [cytosol] | several | - | SLC22A9 or SLC22A1 or SLC25A20 or SLC25A29 or SLC22A4 | -
MAR02659 | (13Z)-octadecenoyl-CoA + L-carnitine ⇌ CoA + octadecenoylcarnitine(5) | mitochondria | 2.3.1.7 | CRAT or CPT2 | -
MAR02661 | L-carnitine [cytosol] + octadecenoylcarnitine(7) [mitochondria] ⇌ L-carnitine [mitochondria] + octadecenoylcarnitine(7) [cytosol] | several | - | SLC22A9 or SLC22A1 or SLC25A20 or SLC25A29 or SLC22A4 | -
MAR02662 | CoA + octadecenoylcarnitine(7) ⇌ cis-vaccenoyl-CoA + L-carnitine | mitochondria | 2.3.1.7 | CRAT or CPT2 | -
MAR02664 | L-carnitine [cytosol] + L-oleoylcarnitine [mitochondria] ⇌ L-carnitine [mitochondria] + L-oleoylcarnitine [cytosol] | several | - | SLC22A9 or SLC22A1 or SLC25A20 or SLC25A29 or SLC22A4 | 14598172, 18406340, 6361812, 8132483, 1735445, 1988962, 2351134, 2355017, 7892212
MAR02665 | CoA + L-oleoylcarnitine ⇌ L-carnitine + oleoyl-CoA | mitochondria | 2.3.1.7 | CRAT or CPT2 | 1735445, 1988962, 2355017, 6361812, 7892212
MAR02667 | (9E)-octadecenoylcarnitine [cytosol] + L-carnitine [mitochondria] ⇌ (9E)-octadecenoylcarnitine [mitochondria] + L-carnitine [cytosol] | several | - | SLC22A9 or SLC22A1 or SLC25A20 or SLC25A29 or SLC22A4 | -
MAR02668 | (9E)-octadecenoyl-CoA + L-carnitine ⇌ (9E)-octadecenoylcarnitine + CoA | mitochondria | 2.3.1.7 | CRAT or CPT2 | -
MAR02670 | L-carnitine [cytosol] + octadecenoylcarnitine(11) [mitochondria] ⇌ L-carnitine [mitochondria] + octadecenoylcarnitine(11) [cytosol] | several | - | SLC22A9 or SLC22A1 or SLC25A20 or SLC25A29 or SLC22A4 | -
MAR02671 | (7Z)-octadecenoyl-CoA + L-carnitine ⇌ CoA + octadecenoylcarnitine(11) | mitochondria | 2.3.1.7 | CRAT or CPT2 | -
MAR02673 | (6Z,9Z)-octadecadienoylcarnitine [cytosol] + L-carnitine [mitochondria] ⇌ (6Z,9Z)-octadecadienoylcarnitine [mitochondria] + L-carnitine [cytosol] | several | - | SLC22A9 or SLC22A1 or SLC25A20 or SLC25A29 or SLC22A4 | -
MAR02674 | (6Z,9Z)-octadecadienoyl-CoA + L-carnitine ⇌ (6Z,9Z)-octadecadienoylcarnitine + CoA | mitochondria | 2.3.1.7 | CRAT or CPT2 | -
MAR02676 | L-carnitine [cytosol] + nonadecanoylcarnitine [mitochondria] ⇌ L-carnitine [mitochondria] + nonadecanoylcarnitine [cytosol] | several | - | SLC22A9 or SLC22A1 or SLC25A20 or SLC25A29 or SLC22A4 | -
MAR02677 | CoA + nonadecanoylcarnitine ⇌ L-carnitine + nonadecanoyl-CoA | mitochondria | 2.3.1.7 | CRAT or CPT2 | -
MAR02679 | eicosanoylcarnitine [mitochondria] + L-carnitine [cytosol] ⇌ eicosanoylcarnitine [cytosol] + L-carnitine [mitochondria] | several | - | SLC22A9 or SLC22A1 or SLC25A20 or SLC25A29 or SLC22A4 | -
MAR02680 | CoA + eicosanoylcarnitine ⇌ eicosanoyl-CoA + L-carnitine | mitochondria | 2.3.1.7 | CRAT or CPT2 | -
MAR02682 | eicosenoylcarnitine(7) [mitochondria] + L-carnitine [cytosol] ⇌ eicosenoylcarnitine(7) [cytosol] + L-carnitine [mitochondria] | several | - | SLC22A9 or SLC22A1 or SLC25A20 or SLC25A29 or SLC22A4 | -
MAR02683 | (13Z)-eicosenoyl-CoA + L-carnitine ⇌ CoA + eicosenoylcarnitine(7) | mitochondria | 2.3.1.7 | CRAT or CPT2 | -
MAR02685 | eicosenoylcarnitine(9) [mitochondria] + L-carnitine [cytosol] ⇌ eicosenoylcarnitine(9) [cytosol] + L-carnitine [mitochondria] | several | - | SLC22A9 or SLC22A1 or SLC25A20 or SLC25A29 or SLC22A4 | -
MAR02686 | (11Z)-eicosenoyl-CoA + L-carnitine ⇌ CoA + eicosenoylcarnitine(9) | mitochondria | 2.3.1.7 | CRAT or CPT2 | -
MAR02688 | eicosenoylcarnitine(11) [mitochondria] + L-carnitine [cytosol] ⇌ eicosenoylcarnitine(11) [cytosol] + L-carnitine [mitochondria] | several | - | SLC22A9 or SLC22A1 or SLC25A20 or SLC25A29 or SLC22A4 | -
MAR02689 | 9-eicosenoyl-CoA + L-carnitine ⇌ CoA + eicosenoylcarnitine(11) | mitochondria | 2.3.1.7 | CRAT or CPT2 | -
MAR02691 | (8Z,11Z)-eicosadienoylcarnitine [cytosol] + L-carnitine [mitochondria] ⇌ (8Z,11Z)-eicosadienoylcarnitine [mitochondria] + L-carnitine [cytosol] | several | - | SLC22A9 or SLC22A1 or SLC25A20 or SLC25A29 or SLC22A4 | -
MAR02692 | (8Z,11Z)-eicosadienoyl-CoA + L-carnitine ⇌ (8Z,11Z)-eicosadienoylcarnitine + CoA | mitochondria | 2.3.1.7 | CRAT or CPT2 | -
MAR02695 | (5Z,8Z,11Z)-eicosatrienoylcarnitine [cytosol] + L-carnitine [mitochondria] ⇌ (5Z,8Z,11Z)-eicosatrienoylcarnitine [mitochondria] + L-carnitine [cytosol] | several | - | SLC22A9 or SLC22A1 or SLC25A20 or SLC25A29 or SLC22A4 | -
MAR02697 | (5Z,8Z,11Z)-eicosatrienoyl-CoA + L-carnitine ⇌ (5Z,8Z,11Z)-eicosatrienoylcarnitine + CoA | mitochondria | 2.3.1.7 | CRAT or CPT2 | -
MAR02700 | heneicosanoylcarnitine [mitochondria] + L-carnitine [cytosol] ⇌ heneicosanoylcarnitine [cytosol] + L-carnitine [mitochondria] | several | - | SLC22A9 or SLC22A1 or SLC25A20 or SLC25A29 or SLC22A4 | -
MAR02701 | CoA + heneicosanoylcarnitine ⇌ heneicosanoyl-CoA + L-carnitine | mitochondria | 2.3.1.7 | CRAT or CPT2 | -
MAR02703 | docosanoylcarnitine [mitochondria] + L-carnitine [cytosol] ⇌ docosanoylcarnitine [cytosol] + L-carnitine [mitochondria] | several | - | SLC22A9 or SLC22A1 or SLC25A20 or SLC25A29 or SLC22A4 | -
MAR02704 | CoA + docosanoylcarnitine ⇌ docosanoyl-CoA + L-carnitine | mitochondria | 2.3.1.7 | CRAT or CPT2 | -
MAR02706 | docosenoylcarnitine [mitochondria] + L-carnitine [cytosol] ⇌ docosenoylcarnitine [cytosol] + L-carnitine [mitochondria] | several | - | SLC22A9 or SLC22A1 or SLC25A20 or SLC25A29 or SLC22A4 | -
MAR02707 | (13Z)-docosenoyl-CoA + L-carnitine ⇌ CoA + docosenoylcarnitine | mitochondria | 2.3.1.7 | CRAT or CPT2 | -
MAR02709 | docosenoylcarnitine(11) [mitochondria] + L-carnitine [cytosol] ⇌ docosenoylcarnitine(11) [cytosol] + L-carnitine [mitochondria] | several | - | SLC22A9 or SLC22A1 or SLC25A20 or SLC25A29 or SLC22A4 | -
MAR02710 | (11Z)-docosenoyl-CoA + L-carnitine ⇌ CoA + docosenoylcarnitine(11) | mitochondria | 2.3.1.7 | CRAT or CPT2 | -
MAR02712 | L-carnitine [cytosol] + octadecatrienoylcarnitine [mitochondria] ⇌ L-carnitine [mitochondria] + octadecatrienoylcarnitine [cytosol] | several | - | SLC22A9 or SLC22A1 or SLC25A20 or SLC25A29 or SLC22A4 | -
MAR02713 | CoA + octadecatrienoylcarnitine ⇌ L-carnitine + linolenoyl-CoA | mitochondria | 2.3.1.7 | CRAT or CPT2 | -
MAR02715 | (6Z,9Z,12Z,15Z)-octadecatetraenoylcarnitine [cytosol] + L-carnitine [mitochondria] ⇌ (6Z,9Z,12Z,15Z)-octadecatetraenoylcarnitine [mitochondria] + L-carnitine [cytosol] | several | - | SLC22A9 or SLC22A1 or SLC25A20 or SLC25A29 or SLC22A4 | -
MAR02716 | (6Z,9Z,12Z,15Z)-octadecatetraenoyl-CoA + L-carnitine ⇌ (6Z,9Z,12Z,15Z)-octadecatetraenoylcarnitine + CoA | mitochondria | 2.3.1.7 | CRAT or CPT2 | -
MAR02718 | (8Z,11Z,14Z,17Z)-eicosatetraenoylcarnitine [cytosol] + L-carnitine [mitochondria] ⇌ (8Z,11Z,14Z,17Z)-eicosatetraenoylcarnitine [mitochondria] + L-carnitine [cytosol] | several | - | SLC22A9 or SLC22A1 or SLC25A20 or SLC25A29 or SLC22A4 | -
MAR02719 | (8Z,11Z,14Z,17Z)-eicosatetraenoyl-CoA + L-carnitine ⇌ (8Z,11Z,14Z,17Z)-eicosatetraenoylcarnitine + CoA | mitochondria | 2.3.1.7 | CRAT or CPT2 | -
MAR02722 | (5Z,8Z,11Z,14Z,17Z)-eicosapentaenoylcarnitine [cytosol] + L-carnitine [mitochondria] ⇌ (5Z,8Z,11Z,14Z,17Z)-eicosapentaenoylcarnitine [mitochondria] + L-carnitine [cytosol] | several | - | SLC22A9 or SLC22A1 or SLC25A20 or SLC25A29 or SLC22A4 | -
MAR02724 | (5Z,8Z,11Z,14Z,17Z)-eicosapentaenoyl-CoA + L-carnitine ⇌ (5Z,8Z,11Z,14Z,17Z)-eicosapentaenoylcarnitine + CoA | mitochondria | 2.3.1.7 | CRAT or CPT2 | -
MAR02727 | (7Z,10Z,13Z,16Z,19Z)-docosapentaenoylcarnitine [cytosol] + L-carnitine [mitochondria] ⇌ (7Z,10Z,13Z,16Z,19Z)-docosapentaenoylcarnitine [mitochondria] + L-carnitine [cytosol] | several | - | SLC22A9 or SLC22A1 or SLC25A20 or SLC25A29 or SLC22A4 | -
MAR02729 | (7Z,10Z,13Z,16Z,19Z)-docosapentaenoyl-CoA + L-carnitine ⇌ (7Z,10Z,13Z,16Z,19Z)-docosapentaenoylcarnitine + CoA | mitochondria | 2.3.1.7 | CRAT or CPT2 | -
MAR02731 | docosahexaenoylcarnitine [mitochondria] + L-carnitine [cytosol] ⇌ docosahexaenoylcarnitine [cytosol] + L-carnitine [mitochondria] | several | - | SLC22A9 or SLC22A1 or SLC25A20 or SLC25A29 or SLC22A4 | -
MAR02732 | (4Z,7Z,10Z,13Z,16Z,19Z)-docosahexaenoyl-CoA + L-carnitine ⇌ CoA + docosahexaenoylcarnitine | mitochondria | 2.3.1.7 | CRAT or CPT2 | -
MAR02734 | (11Z,14Z,17Z)-eicosatrienoylcarnitine [cytosol] + L-carnitine [mitochondria] ⇌ (11Z,14Z,17Z)-eicosatrienoylcarnitine [mitochondria] + L-carnitine [cytosol] | several | - | SLC22A9 or SLC22A1 or SLC25A20 or SLC25A29 or SLC22A4 | -
MAR02735 | (11Z,14Z,17Z)-eicosatrienoyl-CoA + L-carnitine ⇌ (11Z,14Z,17Z)-eicosatrienoylcarnitine + CoA | mitochondria | 2.3.1.7 | CRAT or CPT2 | -
MAR02737 | 13,16,19-docosatrienoylcarnitine [cytosol] + L-carnitine [mitochondria] ⇌ 13,16,19-docosatrienoylcarnitine [mitochondria] + L-carnitine [cytosol] | several | - | SLC22A9 or SLC22A1 or SLC25A20 or SLC25A29 or SLC22A4 | -
MAR02738 | 13,16,19-docosatrienoyl-CoA + L-carnitine ⇌ 13,16,19-docosatrienoylcarnitine + CoA | mitochondria | 2.3.1.7 | CRAT or CPT2 | -
MAR02740 | 10,13,16,19-docosatetraenoylcarnitine [cytosol] + L-carnitine [mitochondria] ⇌ 10,13,16,19-docosatetraenoylcarnitine [mitochondria] + L-carnitine [cytosol] | several | - | SLC22A9 or SLC22A1 or SLC25A20 or SLC25A29 or SLC22A4 | -
MAR02741 | 10,13,16,19-docosatetraenoyl-CoA + L-carnitine ⇌ 10,13,16,19-docosatetraenoylcarnitine + CoA | mitochondria | 2.3.1.7 | CRAT or CPT2 | -
MAR02744 | L-carnitine [cytosol] + linoleic-carnitine [mitochondria] ⇌ L-carnitine [mitochondria] + linoleic-carnitine [cytosol] | several | - | SLC22A9 or SLC22A1 or SLC25A20 or SLC25A29 or SLC22A4 | -
MAR02748 | gamma-linolenoylcarnitine [mitochondria] + L-carnitine [cytosol] ⇌ gamma-linolenoylcarnitine [cytosol] + L-carnitine [mitochondria] | several | - | SLC22A9 or SLC22A1 or SLC25A20 or SLC25A29 or SLC22A4 | -
MAR02750 | CoA + gamma-linolenoylcarnitine ⇌ gamma-linolenoyl-CoA + L-carnitine | mitochondria | 2.3.1.7 | CRAT or CPT2 | -
MAR02753 | eicosatrienoylcarnitine [mitochondria] + L-carnitine [cytosol] ⇌ eicosatrienoylcarnitine [cytosol] + L-carnitine [mitochondria] | several | - | SLC22A9 or SLC22A1 or SLC25A20 or SLC25A29 or SLC22A4 | -
MAR02754 | CoA + eicosatrienoylcarnitine ⇌ dihomo-gamma-linolenoyl-CoA + L-carnitine | mitochondria | 2.3.1.7 | CRAT or CPT2 | -
MAR02757 | arachidonyl-carnitine [mitochondria] + L-carnitine [cytosol] ⇌ arachidonyl-carnitine [cytosol] + L-carnitine [mitochondria] | several | - | SLC22A9 or SLC22A1 or SLC25A20 or SLC25A29 or SLC22A4 | -
palmitoyl-CoA:L-carnitine O-palmitoyltransferase | arachidonyl-carnitine + CoA ⇌ arachidonyl-CoA + L-carnitine | mitochondria | 2.3.1.7 | CRAT or CPT2 | -
MAR02760 | L-carnitine [cytosol] + ocosatetraenoylcarnitine [mitochondria] ⇌ L-carnitine [mitochondria] + ocosatetraenoylcarnitine [cytosol] | several | - | SLC22A9 or SLC22A1 or SLC25A20 or SLC25A29 or SLC22A4 | -
MAR02761 | (7Z,10Z,13Z,16Z)-docosatetraenoyl-CoA + L-carnitine ⇌ CoA + ocosatetraenoylcarnitine | mitochondria | 2.3.1.7 | CRAT or CPT2 | -
MAR02764 | (4Z,7Z,10Z,13Z,16Z)-docosapentaenoylcarnitine [cytosol] + L-carnitine [mitochondria] ⇌ (4Z,7Z,10Z,13Z,16Z)-docosapentaenoylcarnitine [mitochondria] + L-carnitine [cytosol] | several | - | SLC22A9 or SLC22A1 or SLC25A20 or SLC25A29 or SLC22A4 | -
MAR02766 | (4Z,7Z,10Z,13Z,16Z)-docosapentaenoyl-CoA + L-carnitine ⇌ (4Z,7Z,10Z,13Z,16Z)-docosapentaenoylcarnitine + CoA | mitochondria | 2.3.1.7 | CRAT or CPT2 | -
MAR02769 | eicosadienoylcarnitine [mitochondria] + L-carnitine [cytosol] ⇌ eicosadienoylcarnitine [cytosol] + L-carnitine [mitochondria] | several | - | SLC22A9 or SLC22A1 or SLC25A20 or SLC25A29 or SLC22A4 | -
MAR02770 | (11Z,14Z)-eicosadienoyl-CoA + L-carnitine ⇌ CoA + eicosadienoylcarnitine | mitochondria | 2.3.1.7 | CRAT or CPT2 | -
MAR02772 | (13Z,16Z)-docosadienoylcarnitine [cytosol] + L-carnitine [mitochondria] ⇌ (13Z,16Z)-docosadienoylcarnitine [mitochondria] + L-carnitine [cytosol] | several | - | SLC22A9 or SLC22A1 or SLC25A20 or SLC25A29 or SLC22A4 | -
MAR02773 | (13Z,16Z)-docosadienoyl-CoA + L-carnitine ⇌ (13Z,16Z)-docosadienoylcarnitine + CoA + H+ | mitochondria | 2.3.1.7 | CRAT or CPT2 | -
MAR02775 | 10,13,16-docosatrienoylcarnitine [cytosol] + L-carnitine [mitochondria] ⇌ 10,13,16-docosatrienoylcarnitine [mitochondria] + L-carnitine [cytosol] | several | - | SLC22A9 or SLC22A1 or SLC25A20 or SLC25A29 or SLC22A4 | -
MAR02776 | 10,13,16-docosatrienoyl-CoA + L-carnitine ⇌ 10,13,16-docosatrienoylcarnitine + CoA | mitochondria | 2.3.1.7 | CRAT or CPT2 | -
MAR03520 | 4,8-dimethylnonanoylcarnitine [cytosol] + L-carnitine [mitochondria] ⇌ 4,8-dimethylnonanoylcarnitine [mitochondria] + L-carnitine [cytosol] | several | - | - | -
MAR03519 | 4(R),8-dimethyl-nonanoyl-CoA + L-carnitine ⇌ 4,8-dimethylnonanoylcarnitine + CoA | mitochondria | - | - | -
MAR08418 | 2,6-dimethylheptanoyl-carnitine [cytosol] + L-carnitine [mitochondria] ⇌ 2,6-dimethylheptanoyl-carnitine [mitochondria] + L-carnitine [cytosol] | several | - | - | -
MAR08417 | 2(S),6-dimethyl-heptanoyl-CoA + L-carnitine ⇌ 2,6-dimethylheptanoyl-carnitine + CoA | mitochondria | - | - | -
MAR02745 | CoA + linoleic-carnitine → L-carnitine + linoleoyl-CoA | mitochondria | 2.3.1.7 | CRAT or CPT2 | -

Genes: SLC25A20, CRAT, CPT2, CROT, SLC25A29, SLC22A9, SLC22A1, SLC22A4